L-proline biosynthesis I in Pseudomonas putida KT2440
Subsystem of RA10 (SystemsBioinformatics/pub-data), a genome-scale metabolic model of Pseudomonas putida KT2440. It holds 3 reactions and 3 genes.

1. pyrroline-5-carboxylate reductase;PCA reductase (PYRROLINECARBREDUCT-RXN), EC 1.5.1.2
   (S)-1-pyrroline-5-carboxylate + NADH-P-OR-NOP + 2 H+ => NAD(P)+ + L-proline  (system)
   Genes: PP_5095

2. glutamate 5-kinase;gamma-glutamyl kinase (GLUTKIN-RXN), EC 2.7.2.11
   ATP + L-glutamate => ADP + gamma-L-glutamyl 5-phosphate  (system)
   Genes: PP_0691

3. glutamate-5-semialdehyde dehydrogenase;gamma-glutamyl phosphate reductase (GLUTSEMIALDEHYDROG-RXN), EC 1.2.1.41
   gamma-L-glutamyl 5-phosphate + NADPH + H+ => L-glutamate-5-semialdehyde + NADP+ + phosphate  (system)
   Genes: PP_4811